Glycerophospholipid metabolism in an organism or community that the file does not name
Subsystem of SRR9275414.asm1 (Gibbons-Lab/2021_microbiome_course_data), a genome-scale metabolic model of an organism or community that the file does not name. It holds 104 reactions and 15 genes.
The model file names no subsystems; reactions are grouped by the subsystem or pathway that their identifiers have in BiGG, VMH, KEGG or MetaCyc, so a group may be only a fragment of its pathway.

reaction | equation | compartment | EC | gene rule | PMID
2AGPEAT140: 2-acyl-glycerophospho-ethanolamine acyltransferase (n-C14:0) | 2-Acyl-sn-glycero-3-phosphoethanolamine (n-C14:0) + ATP + Tetradecanoate (n-C14:0) -> AMP + Phosphatidylethanolamine (ditetradecanoyl, n-C14:0) + Diphosphate | cytosol | - | k79_424_3 or k79_519_47 | -
2AGPEAT160: 2-acyl-glycerophospho-ethanolamine acyltransferase (n-C16:0) | 2-Acyl-sn-glycero-3-phosphoethanolamine (n-C16:0) + ATP + Hexadecanoate (n-C16:0) -> AMP + Phosphatidylethanolamine (dihexadecanoyl, n-C16:0) + Diphosphate | cytosol | 2.3.1.40 | k79_424_3 or k79_519_47 | -
2AGPEAT180: 2-acyl-glycerophospho-ethanolamine acyltransferase (n-C18:0) | 2-Acyl-sn-glycero-3-phosphoethanolamine (n-C18:0) + ATP + Octadecanoate (n-C18:0) -> AMP + Phosphatidylethanolamine (dioctadecanoyl, n-C18:0) + Diphosphate | cytosol | 2.3.1.40 | k79_424_3 or k79_519_47 | -
2AGPEAT181: 2-acyl-glycerophospho-ethanolamine acyltransferase (n-C18:1) | 2-Acyl-sn-glycero-3-phosphoethanolamine (n-C18:1) + ATP + Octadecenoate (n-C18:1) -> AMP + Phosphatidylethanolamine (dioctadec-11-enoyl, n-C18:1) + Diphosphate | cytosol | - | k79_424_3 or k79_519_47 | -
2AGPGAT181: 2-acyl-glycerophospho-glycerol acyltransferase (n-C18:1) | 2-Acyl-sn-glycero-3-phosphoglycerol (n-C18:1) + ATP + Octadecenoate (n-C18:1) -> AMP + Phosphatidylglycerol (dioctadec-11-enoyl, n-C18:1) + Diphosphate | cytosol | - | k79_424_3 or k79_519_47 | -
ACPPAT120: Acyl-(acyl carrier protein):phosphate acyltransferase (C12:0) | Dodecanoyl-ACP (n-C12:0ACP) + H+ + Phosphate -> Acyl carrier protein + Dodecanoly-phosphate (n-C12:0) | cytosol | - | k79_1147_82 | -
APH120: Acylphosphatase (C12:0) | Dodecanoly-phosphate (n-C12:0) + H2O -> Dodecanoate (n-C12:0) + 2 H+ + Phosphate | cytosol | - | - | -
2AGPEAT120: 2-acyl-glycerophospho-ethanolamine acyltransferase (n-C12:0) | 2-Acyl-sn-glycero-3-phosphoethanolamine (n-C12:0) + ATP + Dodecanoate (n-C12:0) -> AMP + Phosphatidylethanolamine (didodecanoyl, n-C12:0) + Diphosphate | cytosol | - | k79_424_3 or k79_519_47 | -
2AGPGAT120: 2-acyl-glycerophospho-glycerol acyltransferase (n-C12:0) | 2-Acyl-sn-glycero-3-phosphoglycerol (n-C12:0) + ATP + Dodecanoate (n-C12:0) -> AMP + Phosphatidylglycerol (didodecanoyl, n-C12:0) + Diphosphate | cytosol | - | k79_424_3 or k79_519_47 | -
ACPPAT141: Acyl-(acyl carrier protein):phosphate acyltransferase (C14:1) | H+ + Phosphate + Cis-tetradec-7-enoyl-[acyl-carrier protein] (n-C14:1) -> Acyl carrier protein + Tetradecanoyl-phosphate (n-C14:1) | cytosol | - | k79_1147_82 | -
APH141: Acylphosphatase (C14:1) | H2O + Tetradecanoyl-phosphate (n-C14:1) -> 2 H+ + Phosphate + Tetradecenoate (n-C14:1) | cytosol | - | - | -
2AGPEAT141: 2-acyl-glycerophospho-ethanolamine acyltransferase (n-C14:1) | 2-Acyl-sn-glycero-3-phosphoethanolamine (n-C14:1) + ATP + Tetradecenoate (n-C14:1) -> AMP + Phosphatidylethanolamine (ditetradec-7-enoyl, n-C14:1) + Diphosphate | cytosol | - | k79_424_3 or k79_519_47 | -
2AGPGAT141: 2-acyl-glycerophospho-glycerol acyltransferase (n-C14:1) | 2-Acyl-sn-glycero-3-phosphoglycerol (n-C14:1) + ATP + Tetradecenoate (n-C14:1) -> AMP + Phosphatidylglycerol (ditetradec-7-enoyl, n-C14:1) + Diphosphate | cytosol | - | k79_424_3 or k79_519_47 | -
ACPPAT161: Acyl-(acyl carrier protein):phosphate acyltransferase (C16:1) | H+ + Cis-hexadec-9-enoyl-[acyl-carrier protein] (n-C16:1) + Phosphate -> Acyl carrier protein + Hexadecanoyl-phosphate (n-C16:1) | cytosol | - | k79_1147_82 | -
APG3PAT161: Acyl-phosphate:glycerol-3-phosphate acyltransferase (C16:1) | Glycerol 3-phosphate + Hexadecanoyl-phosphate (n-C16:1) -> 1-hexadec-9-enoyl-sn-glycerol 3-phosphate + H+ + Phosphate | cytosol | - | - | -
AGPAT161: 1-hexadec-7-enoyl-sn-glycerol 3-phosphate O-acyltransferase (n-C16:1) | 1-hexadec-9-enoyl-sn-glycerol 3-phosphate + Cis-hexadec-9-enoyl-[acyl-carrier protein] (n-C16:1) -> Acyl carrier protein + 1,2-dihexadec-9-enoyl-sn-glycerol 3-phosphate | cytosol | 2.3.1.51 | k79_859_19 | -
DASYN161: CDP-diacylglycerol synthetase (n-C16:1) | CTP + H+ + 1,2-dihexadec-9-enoyl-sn-glycerol 3-phosphate -> CDP-1,2-dihexadec-9-enoylglycerol + Diphosphate | cytosol | 2.7.7.41 | k79_1168_98 | -
PGSA161: Phosphatidylglycerol synthase (n-C16:1) | CDP-1,2-dihexadec-9-enoylglycerol + Glycerol 3-phosphate -> CMP + H+ + Phosphatidylglycerophosphate (dihexadec-9-enoyl, n-C16:1) | cytosol | 2.7.8.5 | - | -
PGPP161: Phosphatidylglycerol phosphate phosphatase (n-C16:1) | H2O + Phosphatidylglycerophosphate (dihexadec-9-enoyl, n-C16:1) -> Phosphatidylglycerol (dihexadec-9-enoyl, n-C16:1) + Phosphate | cytosol | 3.1.3.27 | k79_858_37 | -
PSSA161: Phosphatidylserine syntase (n-C16:1) | CDP-1,2-dihexadec-9-enoylglycerol + L-Serine -> CMP + H+ + Phosphatidylserine (dihexadec-9-enoyl, n-C16:1) | cytosol | 2.7.8.8 | k79_1168_37 | -
PSD161: Phosphatidylserine decarboxylase (n-C16:1) | H+ + Phosphatidylserine (dihexadec-9-enoyl, n-C16:1) -> CO2 + Phosphatidylethanolamine (dihexadec-9enoyl, n-C16:1) | cytosol | 4.1.1.65 | k79_1168_38 | -
DAGK120: Diacylglycerol kinase (n-C12:0) | 1,2-Diacyl-sn-glycerol (didodecanoyl, n-C12:0) + ATP -> ADP + H+ + 1,2-didodecanoyl-sn-glycerol 3-phosphate | cytosol | - | k79_208_40 or k79_519_32 | -
DASYN120: CDP-diacylglycerol synthetase (n-C12:0) | CTP + H+ + 1,2-didodecanoyl-sn-glycerol 3-phosphate -> CDP-1,2-didodecanoylglycerol + Diphosphate | cytosol | 2.7.7.41 | k79_1168_98 | -
PGSA120: Phosphatidylglycerol synthase (n-C12:0) | CDP-1,2-didodecanoylglycerol + Glycerol 3-phosphate -> CMP + H+ + Phosphatidylglycerophosphate (didodecanoyl, n-C12:0) | cytosol | 2.7.8.5 | - | -
PGPP120: Phosphatidylglycerol phosphate phosphatase (n-C14:0) | H2O + Phosphatidylglycerophosphate (didodecanoyl, n-C12:0) -> Phosphatidylglycerol (didodecanoyl, n-C12:0) + Phosphate | cytosol | 3.1.3.27 | k79_858_37 | -
PSSA120: Phosphatidylserine syntase (n-C12:0) | CDP-1,2-didodecanoylglycerol + L-Serine -> CMP + H+ + Phosphatidylserine (didodecanoyl, n-C12:0) | cytosol | 2.7.8.8 | k79_1168_37 | -
PSD120: Phosphatidylserine decarboxylase (n-C12:0) | H+ + Phosphatidylserine (didodecanoyl, n-C12:0) -> CO2 + Phosphatidylethanolamine (didodecanoyl, n-C12:0) | cytosol | 4.1.1.65 | k79_1168_38 | -
DAGK140: Diacylglycerol kinase (n-C14:0) | 1,2-Diacyl-sn-glycerol (ditetradecanoyl, n-C14:0) + ATP -> ADP + H+ + 1,2-ditetradecanoyl-sn-glycerol 3-phosphate | cytosol | - | k79_208_40 or k79_519_32 | -
DASYN140: CDP-diacylglycerol synthetase (n-C14:0) | CTP + H+ + 1,2-ditetradecanoyl-sn-glycerol 3-phosphate -> CDP-1,2-ditetradecanoylglycerol + Diphosphate | cytosol | 2.7.7.41 | k79_1168_98 | -
PGSA140: Phosphatidylglycerol synthase (n-C14:0) | CDP-1,2-ditetradecanoylglycerol + Glycerol 3-phosphate -> CMP + H+ + Phosphatidylglycerophosphate (ditetradecanoyl, n-C14:0) | cytosol | - | - | -
PGPP140: Phosphatidylglycerol phosphate phosphatase (n-C14:0) | H2O + Phosphatidylglycerophosphate (ditetradecanoyl, n-C14:0) -> Phosphatidylglycerol (ditetradecanoyl, n-C14:0) + Phosphate | cytosol | - | k79_858_37 | -
DAGK141: Diacylglycerol kinase (n-C14:1) | 1,2-Diacyl-sn-glycerol (ditetradec-7-enoyl, n-C14:1) + ATP -> ADP + H+ + 1,2-ditetradec-7-enoyl-sn-glycerol 3-phosphate | cytosol | - | k79_519_32 | -
DASYN141: CDP-diacylglycerol synthetase (n-C14:1) | CTP + H+ + 1,2-ditetradec-7-enoyl-sn-glycerol 3-phosphate -> CDP-1,2-ditetradec-7-enoylglycerol + Diphosphate | cytosol | 2.7.7.41 | k79_1168_98 | -
PGSA141: Phosphatidylglycerol synthase (n-C14:1) | CDP-1,2-ditetradec-7-enoylglycerol + Glycerol 3-phosphate -> CMP + H+ + Phosphatidylglycerophosphate (ditetradec-7-enoyl, n-C14:1) | cytosol | - | - | -
PGPP141: Phosphatidylglycerol phosphate phosphatase (n-C14:1) | H2O + Phosphatidylglycerophosphate (ditetradec-7-enoyl, n-C14:1) -> Phosphatidylglycerol (ditetradec-7-enoyl, n-C14:1) + Phosphate | cytosol | - | k79_858_37 | -
PSSA141: Phosphatidylserine syntase (n-C14:1) | CDP-1,2-ditetradec-7-enoylglycerol + L-Serine -> CMP + H+ + Phosphatidylserine (ditetradec-7-enoyl, n-C14:1) | cytosol | - | k79_1168_37 | -
PSD141: Phosphatidylserine decarboxylase (n-C14:1) | H+ + Phosphatidylserine (ditetradec-7-enoyl, n-C14:1) -> CO2 + Phosphatidylethanolamine (ditetradec-7-enoyl, n-C14:1) | cytosol | - | k79_1168_38 | -
DAGK160: Diacylglycerol kinase (n-C16:0) | 1,2-Diacyl-sn-glycerol (dihexadecanoyl, n-C16:0) + ATP -> ADP + H+ + 1,2-dihexadecanoyl-sn-glycerol 3-phosphate | cytosol | 2.7.1.107 | k79_208_40 or k79_519_32 | -
DASYN160: CDP-diacylglycerol synthetase (n-C16:0) | CTP + H+ + 1,2-dihexadecanoyl-sn-glycerol 3-phosphate -> CDP-1,2-dihexadecanoylglycerol + Diphosphate | cytosol | 2.7.7.41 | k79_1168_98 | -
PGSA160: Phosphatidylglycerol synthase (n-C16:0) | CDP-1,2-dihexadecanoylglycerol + Glycerol 3-phosphate -> CMP + H+ + Phosphatidylglycerophosphate (dihexadecanoyl, n-C16:0) | cytosol | 2.7.8.5 | k79_858_39 | -
PGPP160: Phosphatidylglycerol phosphate phosphatase (n-C16:0) | H2O + Phosphatidylglycerophosphate (dihexadecanoyl, n-C16:0) -> Phosphatidylglycerol (dihexadecanoyl, n-C16:0) + Phosphate | cytosol | 3.1.3.27 | k79_208_40 or k79_858_37 | -
CLPNS160: Cardiolipin synthase (n-C16:0) | 2 Phosphatidylglycerol (dihexadecanoyl, n-C16:0) <-> Cardiolipin (tetrahexadecanoyl, n-C16:0) + Glycerol | cytosol | - | k79_1168_79 | -
DAGK161: Diacylglycerol kinase (n-C16:1) | 1,2-Diacyl-sn-glycerol (dihexadec-9-enoyl, n-C16:1) + ATP -> ADP + H+ + 1,2-dihexadec-9-enoyl-sn-glycerol 3-phosphate | cytosol | - | k79_208_40 or k79_519_32 | -
DAGK180: Diacylglycerol kinase (n-C18:0) | 1,2-Diacyl-sn-glycerol (dioctadecanoyl, n-C18:0) + ATP -> ADP + H+ + 1,2-dioctadecanoyl-sn-glycerol 3-phosphate | cytosol | - | k79_208_40 or k79_519_32 | -
DASYN180: CDP-diacylglycerol synthetase (n-C18:0) | CTP + H+ + 1,2-dioctadecanoyl-sn-glycerol 3-phosphate -> CDP-1,2-dioctadecanoylglycerol + Diphosphate | cytosol | 2.7.7.41 | k79_1168_98 | -
PGSA180: Phosphatidylglycerol synthase (n-C18:0) | CDP-1,2-dioctadecanoylglycerol + Glycerol 3-phosphate -> CMP + H+ + Phosphatidylglycerophosphate (dioctadecanoyl, n-C18:0) | cytosol | 2.7.8.5 | - | -
PGPP180: Phosphatidylglycerol phosphate phosphatase (n-C18:0) | H2O + Phosphatidylglycerophosphate (dioctadecanoyl, n-C18:0) -> Phosphatidylglycerol (dioctadecanoyl, n-C18:0) + Phosphate | cytosol | 3.1.3.27 | k79_858_37 | -
DAGK181: Diacylglycerol kinase (n-C18:1) | 1,2-Diacyl-sn-glycerol (dioctadec-11-enoyl, n-C18:1) + ATP -> ADP + H+ + 1,2-dioctadec-11-enoyl-sn-glycerol 3-phosphate | cytosol | - | k79_208_40 or k79_519_32 | -
DASYN181: CDP-diacylglycerol synthetase (n-C18:1) | CTP + H+ + 1,2-dioctadec-11-enoyl-sn-glycerol 3-phosphate -> CDP-1,2-dioctadec-11-enoylglycerol + Diphosphate | cytosol | 2.7.7.41 | k79_1168_98 | -
PGSA181: Phosphatidylglycerol synthase (n-C18:1) | CDP-1,2-dioctadec-11-enoylglycerol + Glycerol 3-phosphate -> CMP + H+ + Phosphatidylglycerophosphate (dioctadec-11-enoyl, n-C18:1) | cytosol | 2.7.8.5 | - | -
PGPP181: Phosphatidylglycerol phosphate phosphatase (n-C18:1) | H2O + Phosphatidylglycerophosphate (dioctadec-11-enoyl, n-C18:1) -> Phosphatidylglycerol (dioctadec-11-enoyl, n-C18:1) + Phosphate | cytosol | 3.1.3.27 | k79_858_37 | -
G3PD1ir: Glycerol 3 phosphate dehydrogenase  NAD | Dihydroxyacetone phosphate + H+ + Nicotinamide adenine dinucleotide - reduced <-> Glycerol 3-phosphate + Nicotinamide adenine dinucleotide | cytosol | 1.1.1.8, 1.1.1.94 | k79_424_38 | -
G3PAT120: Glycerol-3-phosphate acyltransferase (C12:0) | Dodecanoyl-ACP (n-C12:0ACP) + Glycerol 3-phosphate -> 1-dodecanoyl-sn-glycerol 3-phosphate + Acyl carrier protein | cytosol | 2.3.1.15 | k79_1147_82 | -
AGPAT120: 1-tetradecanoyl-sn-glycerol 3-phosphate O-acyltransferase (n-C12:0) | 1-dodecanoyl-sn-glycerol 3-phosphate + Dodecanoyl-ACP (n-C12:0ACP) -> Acyl carrier protein + 1,2-didodecanoyl-sn-glycerol 3-phosphate | cytosol | 2.3.1.51 | k79_859_19 | -
G3PAT141: Glycerol-3-phosphate acyltransferase (C14:1) | Glycerol 3-phosphate + Cis-tetradec-7-enoyl-[acyl-carrier protein] (n-C14:1) -> 1-tetradec-7-enoyl-sn-glycerol 3-phosphate + Acyl carrier protein | cytosol | 2.3.1.15 | k79_1147_82 | -
AGPAT141: 1-tetradec-7-enoyl-sn-glycerol 3-phosphate O-acyltransferase (n-C14:1) | 1-tetradec-7-enoyl-sn-glycerol 3-phosphate + Cis-tetradec-7-enoyl-[acyl-carrier protein] (n-C14:1) -> Acyl carrier protein + 1,2-ditetradec-7-enoyl-sn-glycerol 3-phosphate | cytosol | 2.3.1.51 | k79_859_19 | -
G3PAT161: Glycerol-3-phosphate acyltransferase (C16:1) | Glycerol 3-phosphate + Cis-hexadec-9-enoyl-[acyl-carrier protein] (n-C16:1) -> 1-hexadec-9-enoyl-sn-glycerol 3-phosphate + Acyl carrier protein | cytosol | 2.3.1.15 | k79_1147_82 | -
LPLIPAL2E120: Lysophospholipase L2 (2-acylglycerophosphoethanolamine, n-C12:0) | 2-Acyl-sn-glycero-3-phosphoethanolamine (n-C12:0) + H2O -> Dodecanoate (n-C12:0) + Sn-Glycero-3-phosphoethanolamine + H+ | cytosol | - | - | -
GPDDA2: Glycerophosphodiester phosphodiesterase (Glycerophosphoethanolamine) | Sn-Glycero-3-phosphoethanolamine + H2O -> Ethanolamine + Glycerol 3-phosphate + H+ | cytosol | 3.1.4.2, 3.1.4.46 | k79_256_27 | -
LPLIPAL2E141: Lysophospholipase L2 (2-acylglycerophosphoethanolamine, n-C14:1) | 2-Acyl-sn-glycero-3-phosphoethanolamine (n-C14:1) + H2O -> Sn-Glycero-3-phosphoethanolamine + H+ + Tetradecenoate (n-C14:1) | cytosol | - | - | -
LPLIPAL2E161: Lysophospholipase L2 (2-acylglycerophosphoethanolamine, n-C16:1) | 2-Acyl-sn-glycero-3-phosphoethanolamine (n-C16:1) + H2O -> Sn-Glycero-3-phosphoethanolamine + H+ + Hexadecenoate (n-C16:1) | cytosol | - | - | -
2AGPEAT161: 2-acyl-glycerophospho-ethanolamine acyltransferase (n-C16:1) | 2-Acyl-sn-glycero-3-phosphoethanolamine (n-C16:1) + ATP + Hexadecenoate (n-C16:1) -> AMP + Phosphatidylethanolamine (dihexadec-9enoyl, n-C16:1) + Diphosphate | cytosol | - | k79_424_3 or k79_519_47 | -
2AGPGAT161: 2-acyl-glycerophospho-glycerol acyltransferase (n-C16:1) | 2-Acyl-sn-glycero-3-phosphoglycerol (n-C16:1) + ATP + Hexadecenoate (n-C16:1) -> AMP + Phosphatidylglycerol (dihexadec-9-enoyl, n-C16:1) + Diphosphate | cytosol | - | k79_424_3 or k79_519_47 | -
LPLIPAL2G161: Lysophospholipase L2 (2-acylglycerophosphoglycerol, n-C16:1) | 2-Acyl-sn-glycero-3-phosphoglycerol (n-C16:1) + H2O -> Glycerophosphoglycerol + H+ + Hexadecenoate (n-C16:1) | cytosol | - | - | -
GPDDA4: Glycerophosphodiester phosphodiesterase (Glycerophosphoglycerol) | Glycerophosphoglycerol + H2O -> Glycerol 3-phosphate + Glycerol + H+ | cytosol | 3.1.4.46 | k79_256_27 | -
PGPP120pp: Phosphatidylglycerol phosphate phosphatase (periplasm, n-C14:0) | H2O + Phosphatidylglycerophosphate (didodecanoyl, n-C12:0) -> Phosphatidylglycerol (didodecanoyl, n-C12:0) + Phosphate | periplasm | 3.1.3.27 | k79_858_37 | -
CLPNS120pp: Cardiolipin synthase (periplasmic, n-C12:0) | 2 Phosphatidylglycerol (didodecanoyl, n-C12:0) <-> Cardiolipin (tetradodecanoyl, n-C12:0) + Glycerol | periplasm | - | k79_1168_79 or k79_188_37 | -
CLPNH120pp: Cardiolipin hydrolase (periplasm, n-C12:0) | Cardiolipin (tetradodecanoyl, n-C12:0) + H2O -> H+ + 1,2-didodecanoyl-sn-glycerol 3-phosphate + Phosphatidylglycerol (didodecanoyl, n-C12:0) | periplasm | - | - | -
PAPA120pp: Phosphatidate phosphatase (periplasmic, n-C12:0) | H2O + 1,2-didodecanoyl-sn-glycerol 3-phosphate -> 1,2-Diacyl-sn-glycerol (didodecanoyl, n-C12:0) + Phosphate | periplasm | - | - | -
PLIPA1G120pp: Phospholipase A1 (phosphatidylglycerol, n-C12:0) (periplasm) | H2O + Phosphatidylglycerol (didodecanoyl, n-C12:0) -> 2-Acyl-sn-glycero-3-phosphoglycerol (n-C12:0) + Dodecanoate (n-C12:0) + H+ | periplasm | - | - | -
CLPNS140pp: Cardiolipin synthase (periplasmic, n-C14:0) | 2 Phosphatidylglycerol (ditetradecanoyl, n-C14:0) <-> Cardiolipin (tetratetradecanoyl, n-C14:0) + Glycerol | periplasm | - | k79_1168_79 or k79_188_37 | -
CLPNH140pp: Cardiolipin hydrolase (periplasm, n-C14:0) | Cardiolipin (tetratetradecanoyl, n-C14:0) + H2O -> H+ + 1,2-ditetradecanoyl-sn-glycerol 3-phosphate + Phosphatidylglycerol (ditetradecanoyl, n-C14:0) | periplasm | - | - | -
PAPA140pp: Phosphatidate phosphatase (periplasmic, n-C14:0) | H2O + 1,2-ditetradecanoyl-sn-glycerol 3-phosphate -> 1,2-Diacyl-sn-glycerol (ditetradecanoyl, n-C14:0) + Phosphate | periplasm | - | - | -
CLPNS141pp: Cardiolipin synthase (periplasmic, n-C14:1) | 2 Phosphatidylglycerol (ditetradec-7-enoyl, n-C14:1) <-> Cardiolipin (tetratetradec-7-enoyl, n-C14:1) + Glycerol | periplasm | - | k79_1168_79 or k79_188_37 | -
CLPNH141pp: Cardiolipin hydrolase (periplasm, n-C14:1) | Cardiolipin (tetratetradec-7-enoyl, n-C14:1) + H2O -> H+ + 1,2-ditetradec-7-enoyl-sn-glycerol 3-phosphate + Phosphatidylglycerol (ditetradec-7-enoyl, n-C14:1) | periplasm | - | - | -
PAPA141pp: Phosphatidate phosphatase (periplasmic, n-C14:1) | H2O + 1,2-ditetradec-7-enoyl-sn-glycerol 3-phosphate -> 1,2-Diacyl-sn-glycerol (ditetradec-7-enoyl, n-C14:1) + Phosphate | periplasm | - | - | -
PLIPA1G141pp: Phospholipase A1 (phosphatidylglycerol, n-C14:1) (periplasm) | H2O + Phosphatidylglycerol (ditetradec-7-enoyl, n-C14:1) -> 2-Acyl-sn-glycero-3-phosphoglycerol (n-C14:1) + H+ + Tetradecenoate (n-C14:1) | periplasm | - | - | -
CLPNS160pp: Cardiolipin synthase (periplasmic, n-C16:0) | 2 Phosphatidylglycerol (dihexadecanoyl, n-C16:0) <-> Cardiolipin (tetrahexadecanoyl, n-C16:0) + Glycerol | periplasm | - | k79_1168_79 or k79_188_37 | -
CLPNH160pp: Cardiolipin hydrolase (periplasm, n-C16:0) | Cardiolipin (tetrahexadecanoyl, n-C16:0) + H2O -> H+ + 1,2-dihexadecanoyl-sn-glycerol 3-phosphate + Phosphatidylglycerol (dihexadecanoyl, n-C16:0) | periplasm | - | - | -
PAPA160pp: Phosphatidate phosphatase (periplasmic, n-C16:0) | H2O + 1,2-dihexadecanoyl-sn-glycerol 3-phosphate -> 1,2-Diacyl-sn-glycerol (dihexadecanoyl, n-C16:0) + Phosphate | periplasm | 3.1.3.4 | - | -
CLPNS161pp: Cardiolipin synthase (periplasmic, n-C16:1) | 2 Phosphatidylglycerol (dihexadec-9-enoyl, n-C16:1) <-> Cardiolipin (tetrahexadec-9-enoyl, n-C16:1) + Glycerol | periplasm | - | k79_1168_79 or k79_188_37 | -
CLPNH161pp: Cardiolipin hydrolase (periplasm, n-C16:1) | Cardiolipin (tetrahexadec-9-enoyl, n-C16:1) + H2O -> H+ + 1,2-dihexadec-9-enoyl-sn-glycerol 3-phosphate + Phosphatidylglycerol (dihexadec-9-enoyl, n-C16:1) | periplasm | - | - | -
PAPA161pp: Phosphatidate phosphatase (periplasmic, n-C16:1) | H2O + 1,2-dihexadec-9-enoyl-sn-glycerol 3-phosphate -> 1,2-Diacyl-sn-glycerol (dihexadec-9-enoyl, n-C16:1) + Phosphate | periplasm | - | - | -
PLIPA1G161pp: Phospholipase A1 (phosphatidylglycerol, n-C16:1) (periplasm) | H2O + Phosphatidylglycerol (dihexadec-9-enoyl, n-C16:1) -> 2-Acyl-sn-glycero-3-phosphoglycerol (n-C16:1) + H+ + Hexadecenoate (n-C16:1) | periplasm | - | - | -
CLPNS180pp: Cardiolipin synthase (periplasmic, n-C18:0) | 2 Phosphatidylglycerol (dioctadecanoyl, n-C18:0) <-> Cardiolipin (tetraoctadecanoyl, n-C18:0) + Glycerol | periplasm | - | k79_1168_79 or k79_188_37 | -
CLPNH180pp: Cardiolipin hydrolase (periplasm, n-C18:0) | Cardiolipin (tetraoctadecanoyl, n-C18:0) + H2O -> H+ + 1,2-dioctadecanoyl-sn-glycerol 3-phosphate + Phosphatidylglycerol (dioctadecanoyl, n-C18:0) | periplasm | - | - | -
PAPA180pp: Phosphatidate phosphatase (periplasmic, n-C18:0) | H2O + 1,2-dioctadecanoyl-sn-glycerol 3-phosphate -> 1,2-Diacyl-sn-glycerol (dioctadecanoyl, n-C18:0) + Phosphate | periplasm | - | - | -
CLPNS181pp: Cardiolipin synthase (periplasmic, n-C18:1) | 2 Phosphatidylglycerol (dioctadec-11-enoyl, n-C18:1) <-> Cardiolipin (tetraoctadec-11-enoyl, n-C18:1) + Glycerol | periplasm | - | k79_1168_79 or k79_188_37 | -
CLPNH181pp: Cardiolipin hydrolase (periplasm, n-C18:1) | Cardiolipin (tetraoctadec-11-enoyl, n-C18:1) + H2O -> H+ + 1,2-dioctadec-11-enoyl-sn-glycerol 3-phosphate + Phosphatidylglycerol (dioctadec-11-enoyl, n-C18:1) | periplasm | - | - | -
PAPA181pp: Phosphatidate phosphatase (periplasmic, n-C18:1) | H2O + 1,2-dioctadec-11-enoyl-sn-glycerol 3-phosphate -> 1,2-Diacyl-sn-glycerol (dioctadec-11-enoyl, n-C18:1) + Phosphate | periplasm | - | - | -
PLIPA1G181pp: Phospholipase A1 (phosphatidylglycerol, n-C18:1) (periplasm) | H2O + Phosphatidylglycerol (dioctadec-11-enoyl, n-C18:1) -> 2-Acyl-sn-glycero-3-phosphoglycerol (n-C18:1) + H+ + Octadecenoate (n-C18:1) | periplasm | - | - | -
PGPP140pp: Phosphatidylglycerol phosphate phosphatase (periplasm, n-C14:0) | H2O + Phosphatidylglycerophosphate (ditetradecanoyl, n-C14:0) -> Phosphatidylglycerol (ditetradecanoyl, n-C14:0) + Phosphate | periplasm | - | k79_858_37 | -
PGPP141pp: Phosphatidylglycerol phosphate phosphatase (periplasm, n-C14:1) | H2O + Phosphatidylglycerophosphate (ditetradec-7-enoyl, n-C14:1) -> Phosphatidylglycerol (ditetradec-7-enoyl, n-C14:1) + Phosphate | periplasm | - | k79_858_37 | -
PGPP160pp: Phosphatidylglycerol phosphate phosphatase (periplasm, n-C16:0) | H2O + Phosphatidylglycerophosphate (dihexadecanoyl, n-C16:0) -> Phosphatidylglycerol (dihexadecanoyl, n-C16:0) + Phosphate | periplasm | 3.1.3.27 | k79_858_37 | -
PGPP161pp: Phosphatidylglycerol phosphate phosphatase (periplasm, n-C16:1) | H2O + Phosphatidylglycerophosphate (dihexadec-9-enoyl, n-C16:1) -> Phosphatidylglycerol (dihexadec-9-enoyl, n-C16:1) + Phosphate | periplasm | 3.1.3.27 | k79_858_37 | -
PGPP180pp: Phosphatidylglycerol phosphate phosphatase (periplasm, n-C18:0) | H2O + Phosphatidylglycerophosphate (dioctadecanoyl, n-C18:0) -> Phosphatidylglycerol (dioctadecanoyl, n-C18:0) + Phosphate | periplasm | 3.1.3.27 | k79_858_37 | -
PGPP181pp: Phosphatidylglycerol phosphate phosphatase (periplasm, n-C18:1) | H2O + Phosphatidylglycerophosphate (dioctadec-11-enoyl, n-C18:1) -> Phosphatidylglycerol (dioctadec-11-enoyl, n-C18:1) + Phosphate | periplasm | 3.1.3.27 | k79_858_37 | -
PLIPA1E120pp: Phospholipase A1 (phosphatidylethanolamine, n-C12:0) (periplasm) | H2O + Phosphatidylethanolamine (didodecanoyl, n-C12:0) -> 2-Acyl-sn-glycero-3-phosphoethanolamine (n-C12:0) + Dodecanoate (n-C12:0) + H+ | periplasm | - | - | -
PLIPA1E140pp: Phospholipase A1 (phosphatidylethanolamine, n-C14:0) (periplasm) | H2O + Phosphatidylethanolamine (ditetradecanoyl, n-C14:0) -> 2-Acyl-sn-glycero-3-phosphoethanolamine (n-C14:0) + H+ + Tetradecanoate (n-C14:0) | periplasm | - | - | -
PLIPA1E141pp: Phospholipase A1 (phosphatidylethanolamine, n-C14:1) (periplasm) | H2O + Phosphatidylethanolamine (ditetradec-7-enoyl, n-C14:1) -> 2-Acyl-sn-glycero-3-phosphoethanolamine (n-C14:1) + H+ + Tetradecenoate (n-C14:1) | periplasm | - | - | -
PLIPA1E160pp: Phospholipase A1 (phosphatidylethanolamine, n-C16:0) (periplasm) | H2O + Phosphatidylethanolamine (dihexadecanoyl, n-C16:0) -> 2-Acyl-sn-glycero-3-phosphoethanolamine (n-C16:0) + H+ + Hexadecanoate (n-C16:0) | periplasm | 3.1.1.32 | - | -
PLIPA1E161pp: Phospholipase A1 (phosphatidylethanolamine, n-C16:1) (periplasm) | H2O + Phosphatidylethanolamine (dihexadec-9enoyl, n-C16:1) -> 2-Acyl-sn-glycero-3-phosphoethanolamine (n-C16:1) + H+ + Hexadecenoate (n-C16:1) | periplasm | - | - | -
PLIPA1E180pp: Phospholipase A1 (phosphatidylethanolamine, n-C18:0) (periplasm) | H2O + Phosphatidylethanolamine (dioctadecanoyl, n-C18:0) -> 2-Acyl-sn-glycero-3-phosphoethanolamine (n-C18:0) + H+ + Octadecanoate (n-C18:0) | periplasm | 3.1.1.32 | - | -
PLIPA1E181pp: Phospholipase A1 (phosphatidylethanolamine, n-C18:1) (periplasm) | H2O + Phosphatidylethanolamine (dioctadec-11-enoyl, n-C18:1) -> 2-Acyl-sn-glycero-3-phosphoethanolamine (n-C18:1) + H+ + Octadecenoate (n-C18:1) | periplasm | - | - | -

Genes: k79_424_3, k79_519_47, k79_1147_82, k79_859_19, k79_1168_79, k79_188_37, k79_208_40, k79_519_32, k79_1168_98, k79_424_38, k79_256_27, k79_858_37, k79_858_39, k79_1168_38, k79_1168_37